AGORA2 Acinetobacter baumannii OIFC109: Cell wall biosynthesis
Organism: Acinetobacter baumannii OIFC109
34 reactions and 19 genes.

1. Ethanolamine ammonia-lyase (ETHAAL), EC 4.3.1.7
   Ethanolamine => Acetaldehyde + Ammonium  (cytosol)
   Genes: ACIN5109_RS15845 or ACIN5109_RS15840

2. glucosamine-1-phosphate N-acetyltransferase (G1PACT), EC 2.3.1.157
   Acetyl-CoA + D-Glucosamine 1-phosphate => N-Acetyl-D-glucosamine 1-phosphate + CoA + H+  (cytosol)
   Genes: 903892.3.1964_5_4.peg

3. glutamine synthetase (uaaAgld) (GLNSP1), EC 6.3.1.2
   ATP + Ammonium + Undecaprenyl-diphospho-N-acetylmuramoyl-(N-acetylglucosamine)-L-alanyl-D-glutamyl-L-lysyl-D-alanyl-D-alanine => ADP + H+ + phosphate + Undecaprenyl-diphospho-N-acetylmuramoyl-(N-acetylglucosamine)-L-alanyl-D-glutaminyl-L-lysyl-D-alanyl-D-alanine  (cytosol)
   Genes: ACIN5109_RS06570

4. 3-hydroxybutyryl-CoA dehydrogenase (HBCD), EC 1.1.1.157
   3-hydroxyadipyl-CoA + NAD+ => 2 H+ + NADH + 3-Oxoadipyl-CoA  (cytosol)

5. Hexadecanoyl(palmitoyl)-glycerol-3-phosphate O-acyltransferase (HDG3PACT)
   Glycerol 3-phosphate + fa6coa,Iso-C16:0 CoA Isohexadecanoyl-CoA <=> 1-hexadecanoyl-sn-glycerol 3-phosphate + CoA  (cytosol)
   Genes: ACIN5109_RS12840

6. phosphoglucosamine mutase (PGAMT), EC 5.4.2.10
   D-Glucosamine 1-phosphate <=> D-Glucosamine 6-phosphate  (cytosol)
   Genes: 903892.3.1889_3.peg

7. Polyglycerol-phosphate alpha-glucosyltransferase (PGPGT)
   Prenol-45n teichoic acid + 45 UDPglucose <=> 45 H+ + Prenol-45n teichoic acid-glucose substituted + 45 UDP  (cytosol)
   Genes: ACIN5109_RS0104145 or ACIN5109_RS10850

8. Stearoyl-glycerol-3-phosphate O-acyltransferase (SGAT)
   Glycerol 3-phosphate + Stearoyl-CoA (n-C18:0CoA) => 1-octadecanoyl-sn-glycerol 3-phosphate + CoA  (cytosol)
   Genes: ACIN5109_RS12840

9. Tetradecanoyl-CoA(myristoyl)-glycerol-3-phosphate O-acyltransferase (TDG3PACT)
   Glycerol 3-phosphate + Tetradecanoyl-CoA (n-C14:0CoA) <=> 1-tetradecanoyl-sn-glycerol 3-phosphate + CoA  (cytosol)
   Genes: ACIN5109_RS12840

10. DTDP-4-Dehydrorhamnose 3, 5-Epimerase (TDPDRE), EC 5.1.3.13
   dTDP-4-dehydro-6-deoxy-alpha-D-glucose(2-) => dTDP-4-dehydro-6-deoxy-L-mannose(2-)  (cytosol)

11. Myristoyl-lipoteichoic acid synthesis n=24 linked glucose substituted (TECA2S140)
   Myristoyllipoteichoic acid (n=24), linked, unsubstituted + 24 UDPglucose <=> 24 H+ + Myristoyllipoteichoic acid (n=24), linked, glucose substituted + 24 UDP  (cytosol)
   Genes: ACIN5109_RS10850 or ACIN5109_RS0104145

12. Palmitoyl-lipoteichoic acid synthesis n=24 linked glucose substituted (TECA2S160)
   Palmitoyllipoteichoic acid (n=24), linked, unsubstituted + 24 UDPglucose <=> 24 H+ + Palmitoyllipoteichoic acid (n=24), linked, glucose substituted + 24 UDP  (cytosol)
   Genes: ACIN5109_RS10850 or ACIN5109_RS0104145

13. Stearoyl-lipoteichoic acsd synthesis n=24 linked glucose substituted (TECA2S180)
   Stearoyllipoteichoic acid (n=24), linked, unsubstituted + 24 UDPglucose <=> 24 H+ + Stearoyllipoteichoic acid (n=24), linked, glucose substituted + 24 UDP  (cytosol)
   Genes: ACIN5109_RS10850 or ACIN5109_RS0104145

14. Anteisopentadecanoyl-lipoteichoic acid synthesis n=24 linked glucose substituted (TECA2SAI15)
   Anteisopentadecanoyllipoteichoic acid (n=24), linked, unsubstituted + 24 UDPglucose <=> Anteisopentadecanoyllipoteichoic acid (n=24), linked, glucose substituted + 24 H+ + 24 UDP  (cytosol)
   Genes: ACIN5109_RS10850 or ACIN5109_RS0104145

15. Anteisoheptadecanoyl-lipoteichoic acid synthesis n=24 linked glucose substituted (TECA2SAI17)
   Anteisoheptadecanoyllipoteichoic acid (n=24), linked, unsubstituted + 24 UDPglucose <=> Anteisoheptadecanoyllipoteichoic acid (n=24), linked, glucose substituted + 24 H+ + 24 UDP  (cytosol)
   Genes: ACIN5109_RS10850 or ACIN5109_RS0104145

16. Isotetradecanoyl-lipoteichoic acid synthesis n=24 linked glucose substituted (TECA2SI14)
   Isotetradecanoyllipoteichoic acid (n=24), linked, unsubstituted + 24 UDPglucose <=> 24 H+ + Isotetradecanoyllipoteichoic acid (n=24), linked, glucose substituted + 24 UDP  (cytosol)
   Genes: ACIN5109_RS10850 or ACIN5109_RS0104145

17. Isopentadecanoyl-lipoteichoic acid synthesis n=24 linked glucose substituted (TECA2SI15)
   Isopentadecanoyllipoteichoic acid (n=24), linked, unsubstituted + 24 UDPglucose <=> 24 H+ + Isopentadecanoyllipoteichoic acid (n=24), linked, glucose substituted + 24 UDP  (cytosol)
   Genes: ACIN5109_RS0104145 or ACIN5109_RS10850

18. Isohexadecanoyl-lipoteichoic acid synthesis n=24 linked glucose substituted (TECA2SI16)
   Isohexadecanoyllipoteichoic acid (n=24), linked, unsubstituted + 24 UDPglucose <=> 24 H+ + Isohexadecanoyllipoteichoic acid (n=24), linked, glucose substituted + 24 UDP  (cytosol)
   Genes: ACIN5109_RS10850 or ACIN5109_RS0104145

19. Isoheptadecanoyl-lipoteichoic acid synthesis n=24 linked glucose substituted (TECA2SI17)
   Isoheptadecanoyllipoteichoic acid (n=24), linked, unsubstituted + 24 UDPglucose <=> 24 H+ + Isoheptadecanoyllipoteichoic acid (n=24), linked, glucose substituted + 24 UDP  (cytosol)
   Genes: ACIN5109_RS10850 or ACIN5109_RS0104145

20. UDP-N-acetylenolpyruvoylglucosamine reductase (UAPGR), EC 1.1.1.158
   H+ + NADPH + UDP-N-acetyl-3-O-(1-carboxyvinyl)-D-glucosamine => NADP+ + UDP-N-acetylmuramate  (cytosol)
   Genes: ACIN5109_RS16145

21. UDP-N-acetylmuramoyl-L-alanine synthetase (UAMAS), EC 6.3.2.8
   L-alanine + ATP + UDP-N-acetylmuramate => ADP + H+ + phosphate + UDP-N-acetylmuramoyl-L-alanine  (cytosol)
   Genes: ACIN5109_RS14030

22. UDP-N-acetylmuramoyl-L-alanyl-D-glutamate synthetase (UAMAGS), EC 6.3.2.9
   ATP + D-Glutamate + UDP-N-acetylmuramoyl-L-alanine => ADP + H+ + phosphate + UDP-N-acetylmuramoyl-L-alanyl-D-glutamate  (cytosol)
   Genes: ACIN5109_RS19435

23. UDP-N-acetylmuramoyl-L-alanyl-D-glutamyl-meso-2,6-diaminopimelate synthetase (UAAGDS), EC 6.3.2.13
   meso-2,6-Diaminoheptanedioate + ATP + UDP-N-acetylmuramoyl-L-alanyl-D-glutamate => ADP + H+ + phosphate + UDP-N-acetylmuramoyl-L-alanyl-D-gamma-glutamyl-meso-2,6-diaminopimelate  (cytosol)
   Genes: ACIN5109_RS13375

24. UDP-N-acetylmuramoyl-L-alanyl-D-glutamyl-meso-2,6-diaminopimeloyl-D-alanyl-D-alanine synthetase (UGMDDS), EC 6.3.2.15
   D-Alanyl-D-alanine + ATP + UDP-N-acetylmuramoyl-L-alanyl-D-gamma-glutamyl-meso-2,6-diaminopimelate => ADP + H+ + phosphate + UDP-N-acetylmuramoyl-L-alanyl-D-glutamyl-meso-2,6-diaminopimeloyl-D-alanyl-D-alanine  (cytosol)

25. phospho-N-acetylmuramoyl-pentapeptide-transferase (meso-2,6-diaminopimelate) (PAPPT3), EC 2.7.8.13
   Undecaprenyl phosphate + UDP-N-acetylmuramoyl-L-alanyl-D-glutamyl-meso-2,6-diaminopimeloyl-D-alanyl-D-alanine => Undecaprenyl-diphospho-N-acetylmuramoyl-L-alanyl-D-glutamyl-meso-2,6-diaminopimeloyl-D-alanyl-D-alanine + UMP  (cytosol)
   Genes: ACIN5109_RS13365

26. UDP-N-acetylglucosamine-N-acetylmuramyl-(pentapeptide)pyrophosphoryl-undecaprenol N-acetylglucosamine transferase (UAGPT3), EC 2.4.1.227
   UDP-N-acetyl-alpha-D-glucosamine(2-) + Undecaprenyl-diphospho-N-acetylmuramoyl-L-alanyl-D-glutamyl-meso-2,6-diaminopimeloyl-D-alanyl-D-alanine => H+ + Undecaprenyl-diphospho-N-acetylmuramoyl-(N-acetylglucosamine)-L-ala-D-glu-meso-2,6-diaminopimeloyl-D-ala-D-ala + UDP  (cytosol)
   Genes: ACIN5109_RS14035

27. glutamine synthetase (uaagmda) (GLNSP3), EC 6.3.1.2
   ATP + Ammonium + Undecaprenyl-diphospho-N-acetylmuramoyl-(N-acetylglucosamine)-L-ala-D-glu-meso-2,6-diaminopimeloyl-D-ala-D-ala => ADP + H+ + phosphate + Undecaprenyl-diphospho-N-acetylmuramoyl-(N-acetylglucosamine)-L-alanyl-D-glutaminyl-meso-2,6-diaminopimeloyl-D-alanyl-D-alanine  (cytosol)
   Genes: ACIN5109_RS06570

28. Peptidoglycan subunit synthesis (PEPGLY)
   Peptidoglycan polymer (n-1 subunits) + H+ + Undecaprenyl-diphospho-N-acetylmuramoyl-(N-acetylglucosamine)-L-ala-D-glu-meso-2,6-diaminopimeloyl-D-ala-D-ala => Peptidoglycan polymer (n subunits) + CO2 + Undecaprenyl diphosphate  (cytosol)
   Genes: ACIN5109_RS13350 or ACIN5109_RS06915

29. undecaprenyl-diphosphatase (UDCPDP), EC 3.6.1.27
   H2O + Undecaprenyl diphosphate => H+ + phosphate + Undecaprenyl phosphate  (cytosol)
   Genes: ACIN5109_RS10190

30. phospho-N-acetylmuramoyl-pentapeptide-transferase (gamma-glutamate) (PAPPT2), EC 2.7.8.13
   UDP-N-acetylmuramoyl-L-alanyl-gamma-D-glutamyl-L-lysyl-D-alanyl-D-alanine + Undecaprenyl phosphate => Undecaprenyl-diphospho-N-acetylmuramoyl-L-alanyl-gamma-D-glutamyl-L-lysyl-D-alanyl-D-alanine + UMP  (cytosol)
   Genes: ACIN5109_RS13365

31. UDP-N-acetylglucosamine-N-acetylmuramyl-(pentapeptide)pyrophosphoryl-undecaprenol N-acetylglucosamine transferase (UAGPT2), EC 2.4.1.227
   Undecaprenyl-diphospho-N-acetylmuramoyl-L-alanyl-gamma-D-glutamyl-L-lysyl-D-alanyl-D-alanine + UDP-N-acetyl-alpha-D-glucosamine(2-) => H+ + Undecaprenyl-diphospho-N-acetylmuramoyl-(N-acetylglucosamine)-L-alanyl-gamma-D-glutamyl-L-lysyl-D-alanyl-D-alanine + UDP  (cytosol)
   Genes: ACIN5109_RS14035

32. glutamine synthetase (uaaGgla) (GLNSP2), EC 6.3.1.2
   ATP + Ammonium + Undecaprenyl-diphospho-N-acetylmuramoyl-(N-acetylglucosamine)-L-alanyl-gamma-D-glutamyl-L-lysyl-D-alanyl-D-alanine => ADP + H+ + phosphate + Undecaprenyl-diphospho-N-acetylmuramoyl-(N-acetylglucosamine)-L-alanyl-D-isoglutaminyl-L-lysyl-D-alanyl-D-alanine  (cytosol)
   Genes: ACIN5109_RS06570

33. Undecaprenyl diphosphate synthase (UDCPDPS), EC 2.5.1.31
   Farnesyl diphosphate + 8 Isopentenyl diphosphate => 8 Diphosphate + Undecaprenyl diphosphate  (cytosol)
   Genes: ACIN5109_RS16385

34. URFGTT, EC 2.1.1.-
   2-Octaprenyl-6-methoxy-1,4-benzoquinone + S-Adenosyl-L-methionine => 2-Octaprenyl-3-methyl-6-methoxy-1,4-benzoquinone + S-Adenosyl-L-homocysteine + H+  (cytosol)
   Genes: 903892.3.3139_13.peg